De Novo Triacylglycerol Biosynthesis TG(10:0/i-18:0/i-24:0) (SMP0032264, PW033163)

Organism: Homo sapiens
Category: Metabolic

Description
A triglyceride (TG, triacylglycerol, TAG, or triacylglyceride) is an ester derived from glycerol and three fatty acids. Triglycerides are the main constituents of body fat in humans and other animals, as well as vegetable fat. They are also present in the blood to enable the bidirectional transference of adipose fat and blood glucose from the liver, and are a major component of human skin oils. (Wikipedia) De novo biosynthesis of triglycerides is also known as the phosphatidic acid pathway, and it is mainly associated with the liver and adipose tissue. All membrane-localized enzymes are coloured dark green in the image. First, dihydroxyacetone phosphate (or glycerone phosphate) from glycolysis is used by the cytosolic enzyme glycerol-3-phosphate dehydrogenase [NAD(+)] to synthesize sn-glycerol 3-phosphate. Second, the mitochondrial outer membrane enzyme glycerol-3-phosphate acyltransferase esterifies an acyl-group to the sn-1 position of sn-glycerol 3-phosphate to form 1-acyl-sn-glycerol 3-phosphate (lysophosphatidic acid or LPA). The next three steps are localized to the endoplasmic reticulum membrane. The enzyme 1-acyl-sn-glycerol-3-phosphate acyltransferase converts LPA into phosphatidic acid (1,2-diacyl-sn-glycerol 3-phosphate) by esterifying an acyl-group to the sn-2 position of the glycerol backbone. Next, magnesium-dependent phosphatidate phosphatase catalyzes the conversion of phosphatidic acid into diacylglycerol. Last, the enzyme diacylglycerol O-acyltransferase synthesizes triacylglycerol from diacylglycerol and a fatty acyl-CoA.

Reactions
1. NADH + Dihydroxyacetone phosphate + Hydrogen Ion => NAD + Glycerol 3-phosphate; catalyst: Glycerol-3-phosphate dehydrogenase [NAD(+)], cytoplasmic (GPD1)
2. Decanoyl-CoA + Glycerol 3-phosphate => Coenzyme A + LPA(10:0/0:0); catalyst: Glycerol-3-phosphate acyltransferase 1, mitochondrial (GPAM)
3. Isooctadecanoyl-CoA + LPA(10:0/0:0) => Coenzyme A + PA(10:0/i-18:0); catalyst: 1-acyl-sn-glycerol-3-phosphate acyltransferase alpha (AGPAT1)
4. Water + PA(10:0/i-18:0) => DG(10:0/i-18:0/0:0) + Phosphate; catalyst: Phosphatidate phosphatase LPIN1 (LPIN1)
5. Isotetracosanoyl-CoA + DG(10:0/i-18:0/0:0) => Coenzyme A + TG(10:0/i-18:0/i-24:0); catalyst: Diacylglycerol O-acyltransferase 1 (DGAT1)

Linked pathways
Glycolysis via Dihydroxyacetone phosphate

Proteins
Glycerol-3-phosphate acyltransferase 1, mitochondrial (GPAM, Q9HCL2); Glycerol-3-phosphate dehydrogenase [NAD(+)], cytoplasmic (GPD1, P21695); 1-acyl-sn-glycerol-3-phosphate acyltransferase alpha (AGPAT1, Q99943); Diacylglycerol O-acyltransferase 1 (DGAT1, O75907); Phosphatidate phosphatase LPIN1 (LPIN1, Q14693)

Metabolites
Coenzyme A; DG(10:0/i-18:0/0:0); Decanoyl-CoA; Dihydroxyacetone phosphate; Glycerol 3-phosphate; Hydrogen Ion; Isooctadecanoyl-CoA; Isotetracosanoyl-CoA; LPA(10:0/0:0); NAD; NADH; PA(10:0/i-18:0); Phosphate; TG(10:0/i-18:0/i-24:0); Water

References
PMID 18238778, PMID 21873652, PMID 16214399, PMID 8944226, PMID 24549054, PMID 7772607, PMID 14702039, PMID 17974005